Fructose and mannose metabolism in Streptococcus suis BM407
Subsystem of KBase model GCF_000026745.1, a genome-scale metabolic model of Streptococcus suis BM407. It holds 3 reactions and 5 genes.
The model file names no subsystems; reactions are grouped by the subsystem or pathway that their identifiers have in BiGG, VMH, KEGG or MetaCyc, so a group may be only a fragment of its pathway.

- ATP + D-fructose-1-phosphate <=> ADP + H+ + D-fructose-1,6-bisphosphate in the cytosol. ATP:D-fructose-1-phosphate 6-phosphotransferase (EC 2.7.1.56), encoded by pfkB and lacC and SSUBM407_RS01080. KEGG R02071.
- D-fructose-1-phosphate <=> Glycerone-phosphate + D-Glyceraldehyde in the cytosol. D-Fructose 1-phosphate D-glyceraldehyde-3-phosphate-lyase (EC 4.1.2.13), encoded by SSUBM407_RS01640. KEGG R02568.
- D-mannose-6-phosphate <=> D-Mannose1-phosphate in the cytosol. D-Mannose 6-phosphate 1,6-phosphomutase (EC 5.4.2.8), encoded by SSUBM407_RS05430. KEGG R01818.